Bisphenol degradation in Lactococcus lactis subsp. cremoris (strain SK11)
Subsystem of Path2Models BMID000000141638, a genome-scale metabolic model of Lactococcus lactis subsp. cremoris (strain SK11). It holds 1 reaction and 1 gene.
The model assigns no subsystems; reactions are grouped by the KEGG pathway of their KEGG reaction, so a group may be only a fragment of its pathway. Arrows are two-way because the pipeline did not curate directions.

1. R06891 (MNXR16972_i), EC 1.1.1.-
   H(+) + NADH(2-) + 4'-hydroxyacetophenone <=> 4-(1-hydroxyethyl)phenol + NAD(+)  (intracellular)
   Genes: LACR_0510